One subsystem of Path2Models BMID000000140259, a genome-scale metabolic model of Bacillus amyloliquefaciens LL3: 17 reactions and 14 genes.
The model assigns no subsystems; reactions are grouped by the KEGG pathway of their KEGG reaction, so a group may be only a fragment of its pathway. Arrows are two-way because the pipeline did not curate directions.

reaction | equation | compartment | EC | gene rule | PMID
Acetyl-CoA:acetyl-CoA C-acetyltransferase | CoA + acetoacetyl-CoA(4-) <=> 2 acetyl-CoA(4-) | intracellular | 2.3.1.16, 2.3.1.9 | LL3_01121 or LL3_02603 | -
1-Deoxy-D-xylulose-5-phosphate pyruvate-lyase (carboxylating) | H(+) + pyruvate + D-glyceraldehyde 3-phosphate <=> CO(2) + 1-deoxy-D-xylulose 5-phosphate(2-) | intracellular | 2.2.1.7 | LL3_02622 | -
1-Deoxy-D-xylulose-5-phosphate isomeroreductase | H(+) + NADPH + 1-deoxy-D-xylulose 5-phosphate(2-) <=> 2-C-methyl-D-erythritol 4-phosphate(2-) + NADP(+) | intracellular | 1.1.1.267 | LL3_01815 | -
CTP: 2-C-Methyl-D-erythritol 4-phosphate cytidylyltransferase | H(+) + diphosphate(3-) + 4-CDP-2-C-methyl-D-erythritol(2-) <=> H(+) + 2-C-methyl-D-erythritol 4-phosphate(2-) + CTP(3-) | intracellular | 2.7.7.60 | LL3_00092 | -
dimethyallyl diphosphate:NADP+ oxidoreductase | Dimethylallyl diphosphate + H2O + NADP(+) <=> H(+) + NADPH + 1-hydroxy-2-methyl-2-(E)-butenyl 4-diphosphate | intracellular | 1.17.1.2 | LL3_02711 | -
(E)-4-hydroxy-3-methylbut-2-en-1-yl-diphosphate:oxidized ferredoxin oxidoreductase (hydrating) | H(+) + 2-C-methyl-D-erythritol 2,4-cyclic diphosphate(2-) + 2 reduced ferredoxin <=> 2 oxidized ferredoxin + H2O + 1-hydroxy-2-methyl-2-(E)-butenyl 4-diphosphate | intracellular | 1.17.7.1 | LL3_02702 | -
R08210 | Dimethylallyl diphosphate + H2O + NAD(+) <=> H(+) + NADH(2-) + 1-hydroxy-2-methyl-2-(E)-butenyl 4-diphosphate | intracellular | 1.17.1.2 | LL3_02711 | -
isopentenyl-diphosphate:NAD(P)+ oxidoreductase | H2O + NADP(+) + Isopentenyl diphosphate <=> H(+) + NADPH + 1-hydroxy-2-methyl-2-(E)-butenyl 4-diphosphate | intracellular | 1.17.1.2 | LL3_02711 | -
isopentenyl-diphosphate:NAD+ oxidoreductase | H2O + NAD(+) + Isopentenyl diphosphate <=> H(+) + NADH(2-) + 1-hydroxy-2-methyl-2-(E)-butenyl 4-diphosphate | intracellular | 1.17.1.2 | LL3_02711 | -
ATP:4-(Cytidine 5'-diphospho)-2-C-methyl-D-erythritol 2-phosphotransferase | H(+) + 4-CDP-2-C-methyl-D-erythritol 2-phosphate + ADP <=> 4-CDP-2-C-methyl-D-erythritol(2-) + ATP | intracellular | 2.7.1.148 | LL3_00048 | -
2-Phospho-4-(cytidine 5'-diphospho)-2-C-methyl-D-erythritol CMP-lyase (cyclizing) | 4-CDP-2-C-methyl-D-erythritol 2-phosphate <=> 2-C-methyl-D-erythritol 2,4-cyclic diphosphate(2-) + CMP | intracellular | 4.6.1.12 | LL3_00093 | -
Isopentenyl-diphosphate delta3-delta2-isomerase | Dimethylallyl diphosphate <=> Isopentenyl diphosphate | intracellular | 5.3.3.2 | LL3_02471 | -
GPPSYN-RXN | Dimethylallyl diphosphate + Isopentenyl diphosphate <=> Geranyl diphosphate + diphosphate(3-) | intracellular | 2.5.1.1, 2.5.1.10, 2.5.1.29 | LL3_02623 | -
Geranyl-diphosphate:isopentenyl-diphosphate geranyltrans-transferase | Geranyl diphosphate + Isopentenyl diphosphate <=> diphosphate(3-) + Farnesyl diphosphate | intracellular | 2.5.1.1, 2.5.1.10, 2.5.1.29 | LL3_02623 | -
(2E,6E)-farnesyl-diphosphate:isopentenyl-diphosphate cistransferase (adding 8 isopentenyl units) | Farnesyl diphosphate + 8 Isopentenyl diphosphate <=> 8 diphosphate(3-) + Undecaprenyl diphosphate | intracellular | 2.5.1.31 | LL3_01813 | -
trans,trans-Farnesyl-diphosphate:isopentenyl-diphosphate farnesyltranstransferase | Farnesyl diphosphate + Isopentenyl diphosphate <=> diphosphate(3-) + Geranylgeranyl diphosphate | intracellular | 2.5.1.29 | LL3_02623 | -
(2E,6E)-farnesyl-diphosphate:isopentenyl-diphosphate farnesyltranstransferase (adding 4 isopentenyl units) | Farnesyl diphosphate + 4 Isopentenyl diphosphate <=> 4 diphosphate(3-) + all-trans-Heptaprenyl diphosphate | intracellular | 2.5.1.30 | LL3_02459 or LL3_02461 | -

Genes: LL3_01121, LL3_02603, LL3_02622, LL3_01815, LL3_00092, LL3_00048, LL3_00093, LL3_02702, LL3_02711, LL3_02471, LL3_02623, LL3_01813, LL3_02459, LL3_02461

Subsystem: Terpenoid backbone biosynthesis